Lactobacillus equigenerosi DSM 18793 = JCM 14505 (Tjmoutinho/Lactobacillus): Glutathione metabolism
Organism: Limosilactobacillus equigenerosi DSM 18793 = JCM 14505
4 reactions and 6 genes.
The model file names no subsystems; reactions are grouped by the subsystem or pathway that their identifiers have in BiGG, VMH, KEGG or MetaCyc, so a group may be only a fragment of its pathway.

1. L-cysteinylglycine dipeptidase (rxn00650_c), EC 3.4.11.1, 3.4.11.2, 3.4.11.23
   H2O + Cys-Gly <-> Glycine + L-Cysteine  (cytosol)
   Genes: 1423742_._3_._peg_._1272 or 1423742_._3_._peg_._832

2. L-Glutamate:L-cysteine gamma-ligase (ADP-forming) (rxn00646_c), EC 6.3.2.2
   ATP + L-Glutamate + L-Cysteine -> ADP + Phosphate + H+ + gamma-Glutamylcysteine  (cytosol)
   Genes: 1423742_._3_._peg_._1736 or 1423742_._3_._peg_._1737 or 1423742_._3_._peg_._692

3. glutathione gamma-glutamylaminopeptidase (rxn00350_c), EC 2.3.2.2, 3.4.19.13
   L-Glutamate + Cys-Gly -> H2O + GSH  (cytosol)

4. Thiosulfate:thiol sulfurtransferase (rxn06060_c), EC 2.8.1.3
   2 GSH + H2S2O3 <-> H+ + Sulfite + Oxidized glutathione + H2S  (cytosol)
   Genes: 1423742_._3_._peg_._801

Genes: 1423742_._3_._peg_._1736, 1423742_._3_._peg_._1737, 1423742_._3_._peg_._692, 1423742_._3_._peg_._1272, 1423742_._3_._peg_._832, 1423742_._3_._peg_._801